Butanoate metabolism in Clostridiales bacterium S5-A14a (metagenomic species pangenome msp_1259c)
Subsystem of Gut microbiome atlas model msp_1259c, a genome-scale metabolic model of Clostridiales bacterium S5-A14a (metagenomic species pangenome msp_1259c). It holds 11 reactions.
The model file names no subsystems; reactions are grouped by the subsystem or pathway that their identifiers have in BiGG, VMH, KEGG or MetaCyc, so a group may be only a fragment of its pathway.

- NAD + CoA + Butanal → NADH + H+ + Butyryl-CoA in the cytosol. butyraldehyde:NAD+ oxidoreductase (CoA-acetylating) (EC 1.2.1.10, 1.2.1.57), no gene assigned.
- Phosphate + H+ + Butyryl-CoA ⇌ CoA + Butanoylphosphate in the cytosol. Butanoyl-CoA:orthophosphate butanoyltransferase (EC 2.3.1.19), no gene assigned.
- ADP + Butanoylphosphate → ATP + H+ + Butyrate in the cytosol. ATP:butyrate 1-phosphotransferase (EC 2.7.2.7), no gene assigned.
- Acetate + Butyryl-CoA → Acetyl-CoA + Butyrate in the cytosol. Butanoyl-CoA:acetate CoA-transferase (EC 2.8.3.8), no gene assigned.
- Acetyl-CoA + 4-Hydroxybutanoate ⇌ Acetate + 4-Hydroxybutyryl-CoA in the cytosol. acetyl-CoA: 4-hydroxybutanoate CoA transferase (EC 2.8.3.-), no gene assigned.
- 4-Hydroxybutyryl-CoA ⇌ H2O + 3-Butenoyl-CoA in the cytosol. 4-hydroxybutyryl-CoA dehydratase (EC 4.2.1.120), no gene assigned.
- 3-Butenoyl-CoA ⇌ Crotonyl-CoA in the cytosol. Vinylacetyl-CoA delta3-delta2-isomerase (EC 5.3.3.3), no gene assigned.
- NADH + H+ + 4-Oxobutanoate → NAD + 4-Hydroxybutanoate in the cytosol. 4-Hydroxybutanoate:NAD+ oxidoreductase (EC 1.1.1.61), no gene assigned.
- NADH + H+ + Butanal → NAD + n-Butanol in the cytosol. rxn02527 (EC 1.1.1.-), no gene assigned.
- NADPH + H+ + Butanal ⇌ NADP + n-Butanol in the cytosol. rxn02528 (EC 1.1.1.-), no gene assigned.
- H2O + NAD + 3-Butyn-1-al → NADH + 2 H+ + 3-Butynoate in the cytosol. 3-Butyn-1-al:NAD+ oxidoreductase (EC 1.2.1.3), no gene assigned.